One subsystem of ST32125_grampos_2022gapclosed (jeremymchacon/comets_protocols), a genome-scale metabolic model of an organism or community that the file does not name: 8 reactions and 13 genes.
The model file names no subsystems; reactions are grouped by the subsystem or pathway that their identifiers have in BiGG, VMH, KEGG or MetaCyc, so a group may be only a fragment of its pathway.

reaction | equation | compartment | EC | gene rule | PMID
BMNMSHS | Mycothiol (reduced) + Bimane => 2 H+ + Bimane conjugated mycothiol (mtb) | cytosol | - | - | -
Cys-1D-myo-inositol 2-deoxy-D-glucopyranoside synthase | ATP + L-Cysteine + 1D-myo-inositol 2-deoxy-D-glucopyranoside => AMP + 2 H+ + Diphosphate + Cys-1D-myo-inositol 2-deoxy-D-glucopyranoside | cytosol | - | ST2767729541 | -
CYTBD2 | 2 H+ [cytosol] + Menaquinol 8 [cytosol] + 0.5 O2 [cytosol] => H2O [cytosol] + Menaquinone 8 [cytosol] + 2 H+ [extracellular space] | several | - | G_ST2767727221 and ST2767727222 and ST2767727223 | -
Formyl coa hydrolase | Formyl-CoA + H2O => Coenzyme A + Formate + H+ | cytosol | 3.1.2.10 | ST2767730216 | -
MYCTR | Nicotinamide adenine dinucleotide phosphate + 2 Mycothiol (reduced) <=> H+ + Nicotinamide adenine dinucleotide phosphate - reduced + Mycothiol (oxidized - dimer) | cytosol | - | ST2767728249 | -
MYCTR2 | Oxidized glutathione + 2 Mycothiol (reduced) <=> 2 Reduced glutathione + Mycothiol (oxidized - dimer) | cytosol | - | ST2767728249 | -
Peroxidase (multiple substrates) | Hydrogen peroxide + Methanol => Formaldehyde + 2 H2O | cytosol | 1.11.1.7 | ST2767723521 | -
Aldehyde dehydrogenase  formaldehyde  NAD | Formaldehyde + H2O + Nicotinamide adenine dinucleotide => Formate + 2 H+ + Nicotinamide adenine dinucleotide - reduced | cytosol | 1.2.1.46 | G_ST2767723302 or ST2767726186 or ST2767726214 or ST2767726770 or ST2767730478 or ST2767731141 | -

Genes: G_ST2767723302, ST2767726186, ST2767726214, ST2767726770, ST2767730478, ST2767731141, ST2767729541, G_ST2767727221, ST2767727222, ST2767727223, ST2767730216, ST2767728249, ST2767723521

Subsystem: Redox Metabolism